# Phosphatidylethanolamine Biosynthesis PE(20:3(6,8,11)-OH(5)/15:0) (SMP0127392, PW129011)

Organism: Homo sapiens
Category: Metabolite Pathway / Metabolic

## Description
Phosphatidylethanolamines (PE) are a class of phospholipids that incorporate a phosphoric acid headgroup into a diacylglycerol backbone. They are the second most abundant phospholipid in eukaryotic cell membranes, and contrary to phosphatidylcholine, it is concentrated with phosphatidylserine in the cell membrane's inner leaflet. In Homo sapiens, there exist two phosphatidylethanolamine biosynthesis pathways. In the visualization, all enzymes that are dark green in colour are membrane-localized. The first pathway synthesizes phosphatidylethanolamine from ethanolamine via the Kennedy pathway. First, the cytosol-localized enzyme choline/ethanolamine kinase catalyzes the conversion of choline into phosphocholine. Second, choline-phosphate cytidylyltransferase, localized to the endoplasmic reticulum membrane, catalyzes the conversion of phosphocholine to CDP-choline. Last, choline/ethanolaminephosphotransferase catalyzes phosphatidylcholine biosynthesis from CDP-choline. It requires either magnesium or manganese ions as cofactors. Phosphatidylethanolamine is also synthesized from phosphatidylserine at the mitochondrial inner membrane by phosphatidylserine decarboxylase. Phosphatidylserine, itself, is synthesized using a base-exchange reaction with phosphatidylcholine. This reaction is catalyzed by phosphatidylserine synthase which is located in the endoplasmic reticulum membrane.

## Reactions among these elements
1. Ethanolamine + Adenosine triphosphate => O-Phosphoethanolamine + Adenosine diphosphate + Hydrogen Ion; enzyme: Choline/ethanolamine kinase (CHKA)
2. Cytidine triphosphate + O-Phosphoethanolamine => Pyrophosphate + CDP-ethanolamine; enzyme: Ethanolamine-phosphate cytidylyltransferase (PCYT2)

## Proteins
Choline/ethanolamine kinase (CHKB, Q9Y259); Ethanolamine-phosphate cytidylyltransferase (PCYT2, Q99447); PhosphatidylSerine SYnthase; Choline/EthanolaminePhosphoTransferase

## Genes in the diagram
CHKA, PTDSS1, PISD, CEPT1

## Metabolites
Adenosine diphosphate; Adenosine triphosphate; Carbon dioxide; CDP-ethanolamine; Choline; Cytidine monophosphate; Cytidine triphosphate; Ethanolamine; Hydrogen Ion; L-Serine; O-Phosphoethanolamine; Phosphatidylcholine; Pyrophosphate

## References
PMID 22791820, PMID 10893425, PMID 19915674, PMID 1618328, PMID 16554811, PMID 15489334, PMID 9083101, PMID 14702039